One subsystem of filtered-Reactions.tbl (DriesClose/Validation-PaRMMoSaHN), a genome-scale metabolic model of an organism or community that the file does not name: 5 reactions and 2 genes.

reaction | equation | compartment | EC | gene rule | PMID
ATP:choline phosphotransferase | ATP + Choline → H+ + ADP + Phosphocholine | cytosol | 2.7.1.32 | KDHFCO_09380 | -
CDP-choline:1,2-diacyl-sn-glycerol cholinephosphotransferase | CDPcholine + 1,2-Diacyl-sn-glycerol → H+ + CMP + Lecithin | cytosol | 2.7.8.2, 2.7.8.16 | KDHFCO_10255 | -
CDP-choline:1-alkyl-2-acetylglycerol cholinephosphotransferase | CDPcholine + 1-Alkyl-2-acetyl-sn-glycerol ⇌ H+ + CMP + 2-Acetyl-1-alkyl-sn-glycero-3-phosphocholine | cytosol | 2.7.8.2, 2.7.8.16 | KDHFCO_10255 | -
CMP-N-trimethyl-2-aminoethylphosphonate:1,2-diacylglycerol cholinephosphotransferase | 1,2-Diacyl-sn-glycerol + CMP-2-trimethylaminoethylphosphonate ⇌ H+ + CMP + Diacylglyceryl-2-trimethylaminoethylphosphonate | cytosol | 2.7.8.2, 2.7.8.16 | KDHFCO_10255 | -
rxn07266 | CDPcholine + 1-Alkyl-2-acylglycerol ⇌ H+ + CMP + 1-Radyl-2-acyl-sn-glycero-3-phosphocholine | cytosol | 2.7.8.2, 2.7.8.16 | KDHFCO_10255 | -

Genes: KDHFCO_09380, KDHFCO_10255

Subsystem: plasmalogen biosynthesis I (aerobic)